1196191.3 (emmamglass/PATHGENN): Cysteine and methionine metabolism
Organism: Listeria monocytogenes serotype 1/2a str. 10-1321
27 reactions and 34 genes.
The model file names no subsystems; reactions are grouped by the subsystem or pathway that their identifiers have in BiGG, VMH, KEGG or MetaCyc, so a group may be only a fragment of its pathway.
Gene identifiers with a prefix, such as lmo:lmo0594, appear to be sequence matches in KEGG and can belong to other species.

1. Homoserine O-Succinyltransferase (rxn33981_c), EC 2.3.1.46
   Succinyl-CoA + L-Homoserine => CoA + O-Succinyl-L-homoserine  (cytosol)
   Genes: lmo:lmo0594

2. METBALT-RXN (rxn27994_c), EC 2.5.1.48, 4.3.1.-
   H2O + O-Succinyl-L-homoserine => Succinate + NH3 + H+ + 2-Oxobutyrate  (cytosol)
   Genes: lmo:lmo1680

3. O-Succinylhomoserine (Thiol)-Lyase (rxn28045_c), EC 2.5.1.48, 4.2.99.9
   L-Cysteine + O-Succinyl-L-homoserine => (2R)-2-azaniumyl-4-{[(2R)-2-azaniumyl-2-carboxylatoethyl]sulfanyl}butanoate + Succinate + H+  (cytosol)
   Genes: lmo:lmo1680

4. Beta-cystathionase (rxn30634_c), EC 4.4.1.8
   H2O + (2R)-2-azaniumyl-4-{[(2R)-2-azaniumyl-2-carboxylatoethyl]sulfanyl}butanoate => NH3 + Pyruvate + Homocysteine  (cytosol)
   Genes: lmn:LM5578_2569 or fia:NA23_01565 or lmn:LM5578_1826

5. L-Cystine L-Cysteine-Lyase (Deaminating) (rxn01735_c), EC 4.4.1.1, 4.4.1.8
   L-Cystine + H2O <=> Thiocysteine + NH3 + Pyruvate  (cytosol)
   Genes: lmn:LM5578_2569 or fia:NA23_01565 or lmn:LM5578_1826

6. 5-Methyltetrahydrofolate:L-homocysteine S-methyltransferase (rxn35345_c), EC 2.1.1.13
   Homocysteine + 5-Methyltetrahydrofolate <=> L-Methionine + Tetrahydrofolate  (cytosol)
   Genes: daa:AKL17_2636 or sagr:SAIL_20510

7. L-methionine:oxidized-thioredoxin S-oxidoreductase (rxn06077_c), EC 1.8.4.13, 1.8.4.14
   H2O + L-Methionine + trdox <=> L-Methionine S-oxide + trdrd  (cytosol)
   Genes: lmo:lmo1595

8. Methionine Adenosyltransferase (rxn28979_c), EC 2.5.1.6
   H2O + ATP + L-Methionine => Phosphate + PPi + S-Adenosyl-L-methionine + H+  (cytosol)
   Genes: lmn:LM5578_1811

9. DNA (cytosine-5-)-methyltransferase (rxn35283_c), EC 2.1.1.37
   DNA cytosine + S-Adenosyl-L-methionine <=> DNA 5-methylcytosine + S-Adenosyl-homocysteine + H+  (cytosol)
   Genes: ebh:BSEPE_1405 or mbh:MMB_0688 or ank:AnaeK_3948 or mgy:MGMSRv2__4029

10. S-Adenosyl-L-homocysteine homocysteinylribohydrolase (rxn00143_c), EC 3.2.2.9
   H2O + S-Adenosyl-homocysteine <=> S-Ribosylhomocysteine + Adenine  (cytosol)
   Genes: lmo:lmo1494

11. 5'-methylthioadenosine nucleosidase (rxn30734_c), EC 3.2.2.16, 3.2.2.9
   5-Methylthioadenosine + H2O <=> 5-Methylthio-D-ribose + Adenine  (cytosol)
   Genes: lmo:lmo1494

12. S-Methyl-5'-Thioadenosine:Phosphate S-Methyl-5-Thio-Alpha-D-Ribosyl-Transferase (rxn01022_c), EC 2.4.2.28
   methylthioribose-1-phosphate + Adenine => Phosphate + 5-Methylthioadenosine  (cytosol)
   Genes: thef:E1B22_09150

13. S-(5-deoxy-D-ribos-5-yl)-L-homocysteine homocysteine-lyase[(4S)-4,5-dihydroxypentan-2,3-dione-forming] (rxn14169_c), EC 4.4.1.21
   S-Ribosylhomocysteine => N-(3-Oxododecanoyl)homoserine lactone + Homocysteine  (cytosol)
   Genes: lmn:LM5578_1426

14. 5-Methyltetrahydropteroyltriglutamate---Homocysteine S-Methyltransferase (rxn35284_c), EC 2.1.1.14
   Homocysteine + 5-Methyltetrahydropteroyltri-L-glutamate => L-Methionine + Tetrahydropteroyltri-L-glutamate  (cytosol)
   Genes: lmn:LM5578_0924 or lmr:LMR479A_1780

15. 2-keto-4-methylthiobutyrate transamination (rxn32249_c), EC 2.6.1.5, 2.6.1.57
   4-methylthio 2-oxobutyrate + L-Glutamate <=> 2-Oxoglutarate + L-Methionine  (cytosol)
   Genes: mdv:C5Q96_00430 or lmn:LM5578_0332

16. L-Cysteate:2-oxoglutarate aminotransferase (rxn33740_c), EC 2.6.1.1
   L-Cysteate + 2-Oxoglutarate <=> 3-Sulfopyruvate + L-Glutamate  (cytosol)
   Genes: lmn:LM5578_2098 or pfu:PF0522

17. 3-Sulfino-L-Alanine:2-Oxoglutarate Aminotransferase (rxn33295_c), EC 2.6.1.1
   3-Sulfinoalanine + 2-Oxoglutarate <=> 3-Sulfinopyruvate + L-Glutamate  (cytosol)
   Genes: lmn:LM5578_2098 or pfu:PF0522

18. CGT (rxn34671_c), EC 2.6.1.1, 2.6.1.3
   L-Glutamate + Mercaptopyruvate <=> 2-Oxoglutarate + L-Cysteine  (cytosol)
   Genes: lmn:LM5578_2098 or pfu:PF0522

19. O-Acetyl-L-Homoserine Succinate-Lyase (Adding Cysteine) (rxn33298_c), EC 2.5.1.48
   L-Cysteine + O-Acetyl-L-homoserine => Acetate + H+ + Cystathionine  (cytosol)
   Genes: lmo:lmo1680

20. L-Cysteine Hydrogen-Sulfide-Lyase (Deaminating; Pyruvate-Forming) (rxn33352_c), EC 4.1.99.1, 4.4.1.1, 4.4.1.28
   H2O + L-Cysteine => NH3 + Pyruvate + H+ + H2S  (cytosol)
   Genes: lmn:LM5578_2569 or fia:NA23_01565 or lmn:LM5578_1826

21. Cysteine Synthase (rxn32343_c), EC 2.5.1.47, 2.5.1.65
   H2S + O-Acetyl-L-serine => Acetate + L-Cysteine  (cytosol)
   Genes: lmo:lmo0223

22. O-Acetyl-L-Homoserine:Hydrogen Sulfide S-(3-Amino-3-Carboxypropyl)Transferase (rxn35281_c), EC 2.5.1.49, 4.2.99.10
   H2S + O-Acetyl-L-homoserine => Acetate + Homocysteine  (cytosol)
   Genes: tpi:TREPR_0229 or lmo:lmo0595

23. L-Methionine methanethiol-lyase (deaminating) (rxn30731_c), EC 4.4.1.11
   H2O + L-Methionine => MTTL + NH3 + 2-Oxobutyrate  (cytosol)
   Genes: rfr:Rfer_4139

24. Acetyl-CoA:L-homoserine O-acetyltransferase (rxn01303_c), EC 2.3.1.31
   Acetyl-CoA + L-Homoserine => O-Acetyl-L-homoserine + CoA  (cytosol)
   Genes: lmo:lmo0594

25. L-Serine hydro-lyase (deaminating) (rxn00426_c), EC 4.3.1.17
   L-Serine <=> Dehydroalanine + H2O  (cytosol)
   Genes: lmr:LMR479A_1923 or lmn:LM5578_2014

26. 3-Mercaptolactate:NAD+ oxidoreductase (rxn02228_c), EC 1.1.1.27
   3-Mercaptolactate + NAD <=> Mercaptopyruvate + NADH + H+  (cytosol)
   Genes: tvu:AB849_006125 or lmn:LM5578_1814 or lmo:lmo0210 or lmo:lmo1534

27. Serine Acetyltransferase (rxn27109_c), EC 2.3.1.30
   Acetyl-CoA + L-Serine <=> CoA + O-Acetyl-L-serine  (cytosol)
   Genes: mpl:Mpal_1220 or lmn:LM5578_0280